AGORA2 Staphylococcus epidermidis NIHLM070: Vitamin B12 metabolism
Organism: Staphylococcus epidermidis NIHLM070
10 reactions and 2 genes.

- ATP + Cobinamide + proton ⇌ Adenosyl cobinamide + triphosphate(5-) in the cytosol. Cobinamide adenyltransferase (EC 2.5.1.17), no gene assigned.
- Adenosyl cobinamide + ATP → Adenosyl cobinamide phosphate + ADP + proton in the cytosol. Adenosyl cobinamide kinase (EC 2.7.1.156), no gene assigned.
- Adenosyl cobinamide phosphate + GTP + proton → Adenosine-GDP-cobinamide + Diphosphate in the cytosol. Adenosyl cobinamide phosphate guanyltransferase (EC 2.7.1.156), no gene assigned.
- Adenosine-GDP-cobinamide + N1-(alpha-D-ribosyl)-5,6-dimethylbenzimidazole → Adenosylcobalamin + GMP + proton in the cytosol. Adenosylcobalamin 5-phosphate synthase (EC 3.1.3.73), no gene assigned.
- 2 S-Adenosyl-L-methionine + Coproporphyrinogen III → 2 Carbon dioxide + 2 5-Deoxyadenosine + 2 L-methionine + Protoporphyrinogen IX in the cytosol. Oxygen Independent coproporphyrinogen-III oxidase (EC 1.3.99.22), no gene assigned.
- N1-(5-Phospho-alpha-D-ribosyl)-5,6-dimethylbenzimidazole + Water → hydrogenphosphate + N1-(alpha-D-ribosyl)-5,6-dimethylbenzimidazole in the cytosol. alpha-ribazole 5-phosphate phosphatase (EC 3.1.3.-), no gene assigned.
- S-Adenosyl-L-methionine + Uroporphyrinogen III ⇌ S-Adenosyl-L-homocysteine + proton + Precorrin 1 in the cytosol. S adenosyl L methionine uroporphyrinogen III C methyltransferase, encoded by Staphylococcus_epidermidis_NIHLM070__.RAST.CDS.141 or Staphylococcus_epidermidis_NIHLM070__.RAST.CDS.1228.
- S-Adenosyl-L-methionine + Precorrin 1 ⇌ S-Adenosyl-L-homocysteine + dihydrosirohydrochlorin in the cytosol. S adenosyl L methionine precorrin 1 C methyltransferase, encoded by Staphylococcus_epidermidis_NIHLM070__.RAST.CDS.1228 or Staphylococcus_epidermidis_NIHLM070__.RAST.CDS.141.
- dihydrosirohydrochlorin + Nicotinamide adenine dinucleotide → proton + Nicotinamide adenine dinucleotide - reduced + sirohydrochlorin in the cytosol. sirohydrochlorin dehydrogenase (NAD) (EC 1.3.1.76, 2.1.1.107), no gene assigned.
- Fe2+ + sirohydrochlorin → 3 proton + Siroheme in the cytosol. sirohydrochlorin ferrochelatase (EC 2.1.1.107, 1.3.1.76, 4.99.1.4), no gene assigned.

Genes: Staphylococcus_epidermidis_NIHLM070__.RAST.CDS.1228, Staphylococcus_epidermidis_NIHLM070__.RAST.CDS.141